# Glycerophospholipid metabolism - Desulfovibrio sp. 86
KEGG pathway delf00564
Organism: Desulfovibrio sp. 86 (Prokaryotes > Bacteria > Thermodesulfobacteriota > Desulfovibrio)
The steps and any description are KEGG's general ones. This genome's genes are matched to them by orthology.
Only part of this genome's gene assignments is listed here.
Class: Metabolism > Lipid metabolism

## Reactions
- Phosphatidylserine => Phosphatidylethanolamine. Phosphatidylserine <=> Phosphatidylethanolamine + CO2 (R02055, EC 4.1.1.65). Catalysed by phosphatidylserine decarboxylase: psd (DESU86_2272).
- sn-Glycerol 3-phosphate <=> Glycerone phosphate. sn-Glycerol 3-phosphate + NAD+ <=> Glycerone phosphate + NADH + H+ (R00842, EC 1.1.1.94). Catalysed by glycerol-3-phosphate dehydrogenase (NAD(P)+): gpsA (DESU86_0931).
- sn-Glycerol 3-phosphate <=> Glycerone phosphate. sn-Glycerol 3-phosphate + NADP+ <=> Glycerone phosphate + NADPH + H+ (R00844, EC 1.1.1.94). Catalysed by glycerol-3-phosphate dehydrogenase (NAD(P)+): gpsA.
- sn-Glycerol 3-phosphate <=> Glycerone phosphate. sn-Glycerol 3-phosphate + FAD <=> Glycerone phosphate + FADH2 (R00848, EC 1.1.5.3). Catalysed by glycerol-3-phosphate dehydrogenase: glpA (DESU86_2947).
- CDP-diacylglycerol => Phosphatidylglycerophosphate. CDP-diacylglycerol + sn-Glycerol 3-phosphate <=> CMP + Phosphatidylglycerophosphate (R01801, EC 2.7.8.5). Catalysed by CDP-diacylglycerol---glycerol-3-phosphate 3-phosphatidyltransferase: pgsA (DESU86_3344).

## Modules complete in this genome
- Phosphatidylethanolamine (PE) biosynthesis, PA => PS => PE (M00093)
